palmitoleate biosynthesis I (from (5Z)-dodec-5-enoate) in an organism or community that the file does not name
Subsystem of Chalmers_halov2 (helloftroy/PhD-Programs), a genome-scale metabolic model of an organism or community that the file does not name. It holds 8 reactions and 4 genes.
The model file names no subsystems; reactions are grouped by the subsystem or pathway that their identifiers have in BiGG, VMH, KEGG or MetaCyc, so a group may be only a fragment of its pathway.

1. 3-oxo-cis-Delta7-tetradecenoyl-[acp] synthase (RXN-10654)
   Cis-Delta5-dodecenoyl-ACPs + Malonyl-[acyl-carrier protein] + H+ -> 3-oxo-cis-D7-tetradecenoyl-ACPs + Acyl carrier protein + CO2  (cytosol)
   Genes: TD01GL000147

2. 3-oxo-cis-Delta7-tetradecenoyl-[acp] reductase (RXN-10655)
   3-oxo-cis-D7-tetradecenoyl-ACPs + NADPH + H+ -> 3-hydroxy-cis-D7-tetraecenoyl-ACPs + NADP+  (cytosol)
   Genes: TD01GL002267

3. 3-hydroxy cis Delta7-tetradecenoyl-[acp] dehydratase (RXN-10656)
   3-hydroxy-cis-D7-tetraecenoyl-ACPs -> H2O + Trans-D2-cis-D7-tetradecenoyl-ACPs  (cytosol)
   Genes: TD01GL000534

4. cis-Delta7-tetradecenoyl-[acp]:NAD+ oxidoreductase (RXN-10657)
   NADH + H+ + Trans-D2-cis-D7-tetradecenoyl-ACPs -> Cis-Delta7-tetradecenoyl-ACPs + NAD+  (cytosol)
   Genes: TD01GL002067

5. 3-oxo-cis-Delta9-hexadecenoyl-[acp] synthase (RXN-10658)
   Cis-Delta7-tetradecenoyl-ACPs + Malonyl-[acyl-carrier protein] + H+ -> 3-oxo-cis-D9-hexadecenoyl-ACPs + Acyl carrier protein + CO2  (cytosol)
   Genes: TD01GL000147

6. 3-oxo-cis-Delta9-hexadecenoyl-[acp] reductase (RXN-10659)
   3-oxo-cis-D9-hexadecenoyl-ACPs + NADPH + H+ -> 3-hydroxy-cis-D9-hexaecenoyl-ACPs + NADP+  (cytosol)
   Genes: TD01GL002267

7. 3-hydroxy cis Delta9-hexadecenoyl-[acp] dehydratase (RXN-10660)
   3-hydroxy-cis-D9-hexaecenoyl-ACPs -> H2O + O-[S-(2E,9Z-hexadecadienoylpantetheine)-4'-phosphoryl]-L-serine residue  (cytosol)
   Genes: TD01GL000534

8. palmitoleoyl-[acp]:NAD+ oxidoreductase (RXN-10661)
   NADH + H+ + O-[S-(2E,9Z-hexadecadienoylpantetheine)-4'-phosphoryl]-L-serine residue -> NAD+ + O-(S-9Z-hexadecenoylpantetheine-4'-phosphoryl)-L-serine residue  (cytosol)
   Genes: TD01GL002067

Genes: TD01GL000534, TD01GL002067, TD01GL000147, TD01GL002267